One subsystem of AGORA2 Streptococcus mitis SK1080, a genome-scale metabolic model of Streptococcus mitis SK1080, version 2.01: 13 reactions and 16 genes.

reaction | equation | compartment | EC | gene rule | PMID
NAD Kinase | ATP + NAD+ -> ADP + H+ + NADP+ | cytosol | 2.7.1.23 | HMPREF9957_RS06770 | -
NAD kinase (dTTP) | dTTP + NAD+ -> dTDP + H+ + NADP+ | cytosol | 2.7.1.23 | HMPREF9957_RS06770 | -
nicotinamide-nucleotide adenylyltransferase | ATP + H+ + NMN -> NAD+ + Diphosphate | cytosol | 2.7.7.1, 2.7.7.18 | HMPREF9957_RS09405 | -
NMN phosphatase | ADP + H+ + NMN -> ATP + N-Ribosylnicotinamide | cytosol | 3.1.3.2 | HMPREF9957_RS05535 | -
Purine-Nucleoside Phosphorylase | phosphate + N-Ribosylnicotinamide <-> H+ + Nicotinamide + alpha-D-Ribose 1-phosphate | cytosol | 2.4.2.-, 2.4.2.1 | (HMPREF9957_RS05105 or HMPREF9957_RS05100 or HMPREF9957_RS05090) or HMPREF9957_RS05105 or (WP_000022107.1 or WP_000901773.1 or WP_000143373.1) | -
nicotinamidase | H2O + Nicotinamide -> Nicotinate + Ammonium | cytosol | 3.5.1.19 | HMPREF9957_RS11055 | -
NAPRTase | H+ + Nicotinate + 5-Phospho-alpha-D-ribose 1-diphosphate -> Nicotinate D-ribonucleotide + Diphosphate | cytosol | 2.4.2.11 | WP_000283135.1 or HMPREF9957_RS10055 | -
Nicotinate-Nucleotide Adenylyltransferase | ATP + H+ + Nicotinate D-ribonucleotide -> Deamino-NAD+ + Diphosphate | cytosol | 2.7.7.1, 2.7.7.18 | 1008453.3.1268_4.peg | -
NAD synthase (nh3) | ATP + Deamino-NAD+ + Ammonium -> AMP + H+ + NAD+ + Diphosphate | cytosol | 6.3.1.5, 6.3.5.1 | 1008453.3.1401.peg | -
NAD Synthase (Glutamine-Hydrolysing) | ATP + Deamino-NAD+ + L-glutamine + H2O -> AMP + L-glutamate + H+ + NAD+ + Diphosphate | cytosol | 6.3.5.1 | WP_000361200.1 | -
Nicotinate-nucleotide dimethylbenzimidazole phosphoribosyltransferase | 5,6-Dimethylbenzimidazole + Nicotinate D-ribonucleotide -> N1-(5-Phospho-alpha-D-ribosyl)-5,6-dimethylbenzimidazole + H+ + Nicotinate | cytosol | 2.4.2.21 | - | -
nucleotide phosphatase | H+ + Nicotinate + alpha-D-Ribose 1-phosphate <-> Nicotinate D-ribonucleoside + phosphate | cytosol | 2.4.2.1 | (HMPREF9957_RS05105 or HMPREF9957_RS05100 or HMPREF9957_RS05090) or (WP_000901773.1 or WP_000022107.1 or WP_000143373.1) | -
NADH peroxidase | Hydrogen peroxide + H+ + NADH -> 2 H2O + NAD+ | cytosol | - | HMPREF9957_RS10465 or HMPREF9957_RS10465 | -

Subsystem: NAD metabolism